# Cationic antimicrobial peptide (CAMP) resistance - Thauera humireducens SgZ-1
KEGG pathway thu01503
Organism: Thauera humireducens SgZ-1 (Prokaryotes > Bacteria > Betaproteobacteria > Thauera)
Projected from a reference pathway through KEGG orthologs, so not all of it need apply to this organism.
Class: Human Diseases > Drug resistance: antimicrobial

Interactions and regulation (reference wiring, genes placed by orthology):
  Key: -> activation, -| inhibition, => induced expression, =| repressed expression, --- binding, -+- dissociation, ..> indirect effect, -/- lost interaction, ... state change.
  AC731_009165 [acrA]/AC731_011425 [acrA]/AC731_015445 [acrA] --- AC731_009160 [acrB]/AC731_011420 [acrB]/AC731_015450 [acrB]
  the complex of AC731_009165 [acrA]/AC731_011425 [acrA]/AC731_015445 [acrA] + AC731_009160 [acrB]/AC731_011420 [acrB]/AC731_015450 [acrB] --- AC731_010915 [tolC]
  AC731_005045 [lpxA] -> KDO2-lipid A

Genes:
  AC731_005885: hypothetical protein [K03760; EC 2.7.8.43]
  AC731_002310: N-acetylmuramoyl-L-alanine amidase [K01448; EC 3.5.1.28]
  AC731_006225: N-acetylmuramoyl-L-alanine amidase [K01448; EC 3.5.1.28]
  AC731_006750: protease Do [K04771; EC 3.4.21.107]
  AC731_014530: peptidase [K04771; EC 3.4.21.107]
  AC731_016705: twin-arginine translocation pathway signal protein [K03673; EC 1.8.4.15]
  AC731_000800: peptidyl-prolyl cis-trans isomerase A [K03767; EC 5.2.1.8]
  AC731_009165: efflux transporter periplasmic adaptor subunit [K03585]
  AC731_011425: efflux transporter periplasmic adaptor subunit [K03585]
  AC731_015445: efflux transporter periplasmic adaptor subunit [K03585]
  AC731_009160: multidrug transporter AcrB [K18138]
  AC731_011420: multidrug transporter AcrB [K18138]
  AC731_015450: multidrug efflux RND transporter permease subunit [K18138]
  AC731_010915: channel protein TolC [K12340]
  AC731_005045: acyl-[acyl-carrier-protein]--UDP-N-acetylglucosamine O-acyltransferase [K00677; EC 2.3.1.129]
